One subsystem of BiGGr 562_46747, a genome-scale metabolic model of Escherichia coli (genome 562.46747): 5 reactions and 4 genes.
The model file names no subsystems; reactions are grouped by the subsystem or pathway that their identifiers have in BiGG, VMH, KEGG or MetaCyc, so a group may be only a fragment of its pathway.

- ATP(4-) + D-glycerate → 3-phosphonato-D-glycerate(3-) + ADP(3-) + hydron in the cytosol. glycerate kinase (EC 2.7.1.31), encoded by ELIBEJHI_04192.
- 2 glyoxylate + hydron → 2-hydroxy-3-oxopropanoate + carbon dioxide in the cytosol. glyoxalate carboligase (EC 4.1.1.47), encoded by ELIBEJHI_04199.
- glyoxylate + hydron + NADH(2-) → glycolate + NAD(1-) in the cytosol. Glycolate dehydrogenase (NAD) (EC 1.1.1.26, 1.1.1.29, 1.1.1.79), encoded by ELIBEJHI_00238 or ELIBEJHI_03289.
- glyoxylate + hydron + NADPH(4-) → glycolate + NADP(3-) in the cytosol. Glycolate dehydrogenase (NADP) (EC 1.1.1.79), encoded by ELIBEJHI_03289 or ELIBEJHI_00238.
- dehydroglycinate + water + hydron → glyoxylate + ammonium in the cytosol. Dehydroglycine Hydratase, spontaneous (no gene).

Genes: ELIBEJHI_04199, ELIBEJHI_00238, ELIBEJHI_03289, ELIBEJHI_04192

Subsystem: Glyoxylate Metabolism